# Nitrogen cycle - Mycolicibacterium phlei
KEGG pathway mphl01310
Organism: Mycolicibacterium phlei (Prokaryotes > Bacteria > Actinomycetota > Mycolicibacterium)
The steps and any description are KEGG's general ones. This genome's genes are matched to them by orthology.
Only part of this genome's gene assignments is listed here.
Class: Pathway map

## Dissimilatory nitrate reduction, nitrate => ammonia (module M00530, complete in this genome)
1. Nitrate => Nitrite. Nitrite + Acceptor + H2O <=> Nitrate + Reduced acceptor (R00798, EC 1.7.99.-). Catalysed by nitrate reductase / nitrite oxidoreductase, alpha subunit: narG (MPHLCCUG_04328); nitrate reductase / nitrite oxidoreductase, beta subunit: narY (MPHLCCUG_04329); nitrate reductase gamma subunit: narX_2 (MPHLCCUG_04331). Alternatively: Nitrate + Hydroquinone <=> Nitrite + Quinone + H2O (R09497, EC 1.7.5.1). Catalysed by nitrate reductase / nitrite oxidoreductase, alpha subunit: narG; nitrate reductase / nitrite oxidoreductase, beta subunit: narY; nitrate reductase gamma subunit: narX_2.
2. Nitrite => Ammonia. Ammonia + 3 NAD+ + 2 H2O <=> Nitrite + 3 NADH + 3 H+ (R00787, EC 1.7.1.15). Catalysed by nitrite reductase (NADH) large subunit: nasD (MPHLCCUG_04831); nitrite reductase (NADH) small subunit: nirD (MPHLCCUG_04830).

## Modules complete in this genome
* Dissimilatory nitrate reduction, nitrate => ammonia (M00530)
